One subsystem of P1_H11 (Mvgnu/glyclact), a genome-scale metabolic model of an organism or community that the file does not name: 23 reactions and 41 genes.
The model file names no subsystems; reactions are grouped by the subsystem or pathway that their identifiers have in BiGG, VMH, KEGG or MetaCyc, so a group may be only a fragment of its pathway.

1. Alcohol dehydrogenase (ethanol, NADP), EC 1.1.1.1, 1.1.1.184, 1.1.1.2, 1.1.1.21, 1.1.1.71
   Ethanol + Nicotinamide adenine dinucleotide phosphate ⇌ Acetaldehyde + H+ + Nicotinamide adenine dinucleotide phosphate - reduced  (cytosol)
   Genes: NHGGOKFI_03763
   KEGG R00746; MetaNetX MNXR95726

2. Enolase, EC 4.2.1.11
   D-Glycerate 2-phosphate ⇌ H2O + Phosphoenolpyruvate  (cytosol)
   Genes: NHGGOKFI_01703
   Rhea 10164, 10165; KEGG R00658; MetaNetX MNXR97932

3. Pyruvate kinase, EC 2.7.1.40
   ADP + H+ + Phosphoenolpyruvate → ATP + Pyruvate  (cytosol)
   Genes: NHGGOKFI_00468 or NHGGOKFI_00652 or NHGGOKFI_02213
   Rhea 18157, 18158; KEGG R00200; MetaNetX MNXR103371

4. Pyruvate dehydrogenase, EC 1.2.1.51, 1.2.4.1, 1.8.1.4, 2.3.1.12
   Coenzyme A + Nicotinamide adenine dinucleotide + Pyruvate → Acetyl-CoA + CO2 + Nicotinamide adenine dinucleotide - reduced  (cytosol)
   Genes: (NHGGOKFI_01257 and NHGGOKFI_01259) or (NHGGOKFI_01257 and NHGGOKFI_01258 and NHGGOKFI_01259)
   Rhea 28042, 28043; KEGG R00209; MetaNetX MNXR102425

5. Phosphoenolpyruvate synthase, EC 2.7.9.2
   ATP + H2O + Pyruvate → AMP + 2 H+ + Phosphoenolpyruvate + Phosphate  (cytosol)
   Genes: NHGGOKFI_00503
   Rhea 11364, 11365; KEGG R00199; MetaNetX MNXR103140

6. Glucose-1-phosphatase, EC 3.1.3.10
   D-Glucose 1-phosphate + H2O → D-Glucose + Phosphate  (cytosol)
   Genes: NHGGOKFI_02667 or NHGGOKFI_03202 or NHGGOKFI_04248
   Rhea 19933, 19934; KEGG R00304; MetaNetX MNXR99844

7. Hexokinase (D-glucose:ATP), EC 2.7.1.1, 2.7.1.2
   ATP + D-Glucose → ADP + D-Glucose 6-phosphate + H+  (cytosol)
   Genes: NHGGOKFI_00354 or NHGGOKFI_01032 or NHGGOKFI_04478
   Rhea 17825, 17826; KEGG R00299; MetaNetX MNXR100612

8. Glucose-6-phosphate phosphatase, EC 3.1.3.58, 3.1.3.9
   D-Glucose 6-phosphate + H2O → D-Glucose + Phosphate  (cytosol)
   Genes: NHGGOKFI_00890 or NHGGOKFI_02667 or NHGGOKFI_04379
   Rhea 16689, 16690; KEGG R00303; MetaNetX MNXR99912

9. Glucose-6-phosphate isomerase, EC 5.3.1.9
   D-Glucose 6-phosphate ⇌ D-Fructose 6-phosphate  (cytosol)
   Genes: NHGGOKFI_01342 or NHGGOKFI_04209
   MetaNetX MNXR102535

10. Fructose 6-phosphate aldolase, EC 4.1.2
   D-Fructose 6-phosphate ⇌ Dihydroxyacetone + Glyceraldehyde 3-phosphate  (cytosol)
   Genes: NHGGOKFI_00887 or NHGGOKFI_04309
   Rhea 28002, 28003; MetaNetX MNXR99075

11. Fructose-bisphosphate aldolase, EC 4.1.2.13
   D-Fructose 1,6-bisphosphate ⇌ Dihydroxyacetone phosphate + Glyceraldehyde 3-phosphate  (cytosol)
   Genes: NHGGOKFI_01834 or NHGGOKFI_02515 or NHGGOKFI_04148
   Rhea 14729, 14730; KEGG R01068; MetaNetX MNXR99459

12. Triose-phosphate isomerase, EC 5.3.1.1
   Dihydroxyacetone phosphate ⇌ Glyceraldehyde 3-phosphate  (cytosol)
   Genes: NHGGOKFI_04286
   Rhea 18585, 18586; KEGG R01015; MetaNetX MNXR104918

13. Glyceraldehyde-3-phosphate dehydrogenase, EC 1.2.1.12, 1.2.1.59
   Glyceraldehyde 3-phosphate + Nicotinamide adenine dinucleotide + Phosphate ⇌ 3-Phospho-D-glyceroyl phosphate + H+ + Nicotinamide adenine dinucleotide - reduced  (cytosol)
   Genes: NHGGOKFI_00239 or NHGGOKFI_00582 or NHGGOKFI_02136
   Rhea 10300, 10301; KEGG R01061; MetaNetX MNXR100040

14. Glyceraldehyde-3-phosphate dehydrogenase (NAD(P)+) (phosphorylating), EC 1.2.1.13, 1.2.1.59
   3-Phospho-D-glyceroyl phosphate + H+ + Nicotinamide adenine dinucleotide phosphate - reduced → Glyceraldehyde 3-phosphate + Nicotinamide adenine dinucleotide phosphate + Phosphate  (cytosol)
   Genes: NHGGOKFI_00239 or NHGGOKFI_02136
   Rhea 10296, 10297; KEGG R01063; MetaNetX MNXR100041

15. Phosphoglycerate kinase, EC 2.7.2.3
   3-Phospho-D-glycerate + ATP ⇌ 3-Phospho-D-glyceroyl phosphate + ADP  (cytosol)
   Genes: NHGGOKFI_01835
   Rhea 14801, 14802; KEGG R01512; MetaNetX MNXR102538

16. Phosphofructokinase, EC 2.7.1.11
   ATP + D-Fructose 6-phosphate → ADP + D-Fructose 1,6-bisphosphate + H+  (cytosol)
   Genes: NHGGOKFI_00535 or NHGGOKFI_04282
   Rhea 16109, 16110; MetaNetX MNXR102507

17. Fructose-bisphosphatase, EC 3.1.3.11
   D-Fructose 1,6-bisphosphate + H2O → D-Fructose 6-phosphate + Phosphate  (cytosol)
   Genes: NHGGOKFI_01555 or NHGGOKFI_03202 or NHGGOKFI_04290
   Rhea 11064, 11065; MetaNetX MNXR99465

18. Glucose-1-phosphatase, EC 3.1.3.10
   D-Glucose 1-phosphate + H2O → D-Glucose + Phosphate  (periplasm)
   Genes: NHGGOKFI_02923 or NHGGOKFI_04438
   Rhea 19933, 19934; KEGG R00304; MetaNetX MNXR99844

19. Glucose-1-phosphate adenylyltransferase, EC 2.7.7.27
   ATP + D-Glucose 1-phosphate + H+ → ADPglucose + Diphosphate  (cytosol)
   Genes: NHGGOKFI_03367
   Rhea 12120, 12121; KEGG R00948; MetaNetX MNXR100243

20. Phosphoglucomutase, EC 5.4.2.2, 5.4.2.5
   D-Glucose 1-phosphate ⇌ Alpha-D-glucose 6 phosphate  (cytosol)
   Rhea 23536, 23537; KEGG R00959; MetaNetX MNXR102528

21. Phosphoglycerate mutase, EC 5.4.2.1, 5.4.2.11, 5.4.2.12
   D-Glycerate 2-phosphate ⇌ 3-Phospho-D-glycerate  (cytosol)
   Genes: NHGGOKFI_00971 or NHGGOKFI_01373 or NHGGOKFI_03085
   Rhea 15901, 15902; KEGG R01518; MetaNetX MNXR102547

22. 1,4-alpha-glucan branching enzyme (glycogen -> bglycogen), EC 2.4.1.18
   Glycogen C6H10O5 → Branching glycogen  (cytosol)
   Genes: NHGGOKFI_03365
   MetaNetX MNXR100155

23. Glycogen debranching enzyme (bglycogen -> glycogen), EC 2.4.1.18
   Branching glycogen → Glycogen C6H10O5  (cytosol)
   Genes: NHGGOKFI_03366
   MetaNetX MNXR100155

Subsystem: Glycolysis / Gluconeogenesis